A KEGG organism pathway
Organism: Paenibacillus sp. E222 (Prokaryotes > Bacteria > Bacilli > Paenibacillus)
Genes are placed on KEGG's reference pathway by orthology. The organism may not use every step.

Reaction sequence 1
(1) D-Glucose 1-phosphate => dTDP-glucose. dTTP + D-Glucose 1-phosphate <=> Diphosphate + dTDP-glucose (R02328, EC 2.7.7.24). Catalysed by glucose-1-phosphate thymidylyltransferase: HW560_11385.
(2) dTDP-glucose => dTDP-4-oxo-6-deoxy-D-glucose. dTDP-glucose <=> dTDP-4-oxo-6-deoxy-D-glucose + H2O (R06513, EC 4.2.1.46). Catalysed by dTDP-glucose 4,6-dehydratase: HW560_06890, rfbB (HW560_09045).
(3) dTDP-4-oxo-6-deoxy-D-glucose <=> dTDP-4-dehydro-beta-L-rhamnose (R06514, EC 5.1.3.13). Catalysed by dTDP-4-dehydrorhamnose 3,5-epimerase: rfbC (HW560_09040).
(4) dTDP-4-dehydro-beta-L-rhamnose => dTDP-L-rhamnose. dTDP-L-rhamnose + NADP+ <=> dTDP-4-dehydro-beta-L-rhamnose + NADPH + H+ (R02777, EC 1.1.1.133). Catalysed by dTDP-4-dehydrorhamnose reductase: rfbD (HW560_09050), HW560_11620.

Further reactions
  D-Glucose 1-phosphate <=> D-Glucose 6-phosphate (R08639, EC 5.4.2.2). Catalysed by phosphoglucomutase: HW560_08600.
  1D-myo-Inositol 3-phosphate => myo-Inositol. 1D-myo-Inositol 3-phosphate + H2O <=> myo-Inositol + Orthophosphate (R01187, EC 3.1.3.25). Catalysed by myo-inositol-1(or 4)-monophosphatase: HW560_01900, HW560_30045.
  myo-Inositol => 2,4,6/3,5-Pentahydroxycyclohexanone. myo-Inositol + NAD+ <=> 2,4,6/3,5-Pentahydroxycyclohexanone + NADH + H+ (R01183, EC 1.1.1.18). Catalysed by myo-inositol 2-dehydrogenase / D-chiro-inositol 1-dehydrogenase: iolG (HW560_03895).
  D-Glucose => D-Glucose 6-phosphate. ATP + D-Glucose <=> ADP + D-Glucose 6-phosphate (R00299, EC 2.7.1.2). Catalysed by glucokinase: HW560_04535, HW560_14415.

Name of this pathway: Streptomycin biosynthesis - Paenibacillus sp. E222
KEGG pathway pezz00521
Class: Metabolism > Biosynthesis of other secondary metabolites

Modules complete in this genome
  dTDP-L-Rha biosynthesis, Glc-1P => dTDP-L-Rha (M00793)
